One subsystem of AGORA2 Bacillus cereus VD022, a genome-scale metabolic model of Bacillus cereus VD022, version 2.01: 18 reactions and 21 genes.

reaction | equation | compartment | EC | gene rule | PMID
1-deoxy-D-xylulose 5-phosphate synthase | Glyceraldehyde 3-phosphate + H+ + Pyruvate => CO2 + 1-deoxy-D-xylulose 5-phosphate | cytosol | 4.1.3.37 | 718223.3.773.peg | -
1-deoxy-D-xylulose reductoisomerase, reversible | 1-deoxy-D-xylulose 5-phosphate + H+ + NADPH <=> 2-C-methyl-D-erythritol 4-phosphate + NADP+ | cytosol | 1.1.1.267 | (IC1_RS05590 or IC1_RS08245) or (WP_000241791.1 or WP_000790358.1) | -
2-C-methyl-D-erythritol 4-phosphate cytidylyltransferase | 2-C-methyl-D-erythritol 4-phosphate + CTP + H+ => 4-(cytidine 5-diphospho)-2-C-methyl-D-erythritol + Diphosphate | cytosol | 2.7.7.60 | WP_000288312.1 or IC1_RS31820 | -
4-(cytidine 5-diphospho)-2-C-methyl-D-erythritol kinase | 4-(cytidine 5-diphospho)-2-C-methyl-D-erythritol + ATP => 2-phospho-4-(cytidine 5-diphospho)-2-C-methyl-D-erythritol + ADP + H+ | cytosol | 2.7.1.148 | IC1_RS32270 | -
2-C-methyl-D-erythritol 2,4-cyclodiphosphate synthase | 2-phospho-4-(cytidine 5-diphospho)-2-C-methyl-D-erythritol => 2-C-methyl-D-erythritol 2,4-cyclodiphosphate + CMP | cytosol | 4.6.1.12 | WP_000488386.1 or IC1_RS31815 | -
2C-methyl-D-erythritol 2,4 cyclodiphosphate dehydratase | 2-C-methyl-D-erythritol 2,4-cyclodiphosphate + NADH => 1-hydroxy-2-methyl-2-(E)-butenyl 4-diphosphate + H2O + NAD+ | cytosol | 1.17.7.1 | IC1_RS03290 | -
1-hydroxy-2-methyl-2-(E)-butenyl 4-diphosphate reductase (dmpp) | 1-hydroxy-2-methyl-2-(E)-butenyl 4-diphosphate + H+ + NADH => Dimethylallyl diphosphate + H2O + NAD+ | cytosol | 1.17.1.2 | WP_000706658.1 or IC1_RS03245 | -
4-hydroxy-3-methylbut-2-enyl diphosphate reductase (NADP), reversible | 1-hydroxy-2-methyl-2-(E)-butenyl 4-diphosphate + H+ + NADPH <=> Dimethylallyl diphosphate + H2O + NADP+ | cytosol | 1.17.1.2 | WP_000706658.1 or IC1_RS03245 | -
dimethylallyl-diphosphate:leachianone-G 2-dimethylallyltransferase | Dimethylallyl diphosphate + Leachianone G <=> Diphosphate + Sophoraflavanone G | cytosol | - | IC1_RS06370 | -
dimethylallyl-diphosphate:naringenin 8-dimethylallyltransferase | Dimethylallyl diphosphate + Naringenin <=> Flavaprenin + Diphosphate | cytosol | - | IC1_RS00125 or WP_000526088.1 or IC1_RS09025 | -
1-hydroxy-2-methyl-2-(E)-butenyl 4-diphosphate reductase (ipdp) | 1-hydroxy-2-methyl-2-(E)-butenyl 4-diphosphate + H+ + NADH => H2O + Isopentenyl diphosphate + NAD+ | cytosol | 1.17.1.2 | WP_000706658.1 or IC1_RS03245 | -
geranylgeranyltranstransferase | 2-trans,6-trans,10-trans-geranylgeranyl diphosphate(3-) + Isopentenyl diphosphate => all-trans-Pentaprenyl diphosphate + Diphosphate | cytosol | 2.5.1.81 | (IC1_RS17585 or WP_000776078.1) or IC1_RS17575 | -
trans-pentaprenyltranstransferase | Isopentenyl diphosphate + all-trans-Pentaprenyl diphosphate => all-trans-Hexaprenyl diphosphate + Diphosphate | cytosol | 2.5.1.90 | (IC1_RS17585 or WP_000776078.1) or IC1_RS17575 | -
trans-hexaprenyltranstransferase | all-trans-Hexaprenyl diphosphate + Isopentenyl diphosphate => all-trans-Heptaprenyl diphosphate + Diphosphate | cytosol | 2.5.1.30 | (WP_000776078.1 or IC1_RS17585) and IC1_RS17575 | -
all-trans-Heptaprenyltransferase | all-trans-Heptaprenyl diphosphate + Isopentenyl diphosphate => all-trans-Octaprenyl diphosphate + Diphosphate | cytosol | 2.5.1.90 | - | -
prenyl transferase | Farnesyl diphosphate + 4 Isopentenyl diphosphate => all-trans-Heptaprenyl diphosphate + 4 Diphosphate | cytosol | 2.5.1.30 | - | -
isopentenyl-diphosphateNAD(P)+ oxidoreductase | 1-hydroxy-2-methyl-2-(E)-butenyl 4-diphosphate + H+ + NADPH => H2O + Isopentenyl diphosphate + NADP+ | cytosol | 1.17.1.2 | WP_000706658.1 or IC1_RS03245 | -
S-prenyl-L-cysteine:oxygen oxidoreductase | H2O + O2 + Prenyl-L-cysteine => L-cysteine + Hydrogen peroxide + Prenal | cytosol | - | WP_001291896.1 | -

Genes: IC1_RS32270, WP_000706658.1, IC1_RS03245, IC1_RS05590, IC1_RS08245, WP_000241791.1, WP_000790358.1, 718223.3.773.peg, IC1_RS17585, WP_000776078.1, IC1_RS17575, IC1_RS06370, IC1_RS03290, WP_000488386.1, IC1_RS31815, WP_000288312.1, IC1_RS31820, IC1_RS00125, WP_000526088.1, IC1_RS09025, WP_001291896.1

Subsystem: Terpenoid backbone biosynthesis